Propanoate metabolism in Enterococcus faecalis T9
Subsystem of AGORA2 Enterococcus faecalis T9, a genome-scale metabolic model of Enterococcus faecalis T9, version 2.01. It holds 4 reactions and 4 genes.

1. Acetoacetyl Coenzyme A:Acetate Coa-Transferase (AACOAT), EC 6.2.1.16
   Acetoacetate + ATP + CoA => Acetoacetyl-CoA + AMP + Diphosphate  (cytosol)
   Genes: unknown gene and WMU_RS05525

2. 2-Oxobutanoate formate lyase (OBTFL), EC 2.3.1.54
   2-Oxobutanoate + CoA => Formate + Propanoyl-CoA  (cytosol)
   Genes: WMU_RS11010

3. Phosphate acetyltransferase (PTA2), EC 2.3.1.8
   phosphate + Propanoyl-CoA => CoA + Propanoyl phosphate  (cytosol)
   Genes: WMU_RS07230

4. Propionate kinase (PPAKr), EC 2.7.2.1
   ADP + Propanoyl phosphate <=> ATP + Propionate  (cytosol)
   Genes: WMU_RS12635

Genes: WMU_RS05525, WMU_RS11010, WMU_RS12635, WMU_RS07230